mko_3212model (xinlia/BuildGEM): Pentose phosphate pathway
Organism: Methylomonas koyamae
10 reactions.
The model file names no subsystems; reactions are grouped by the subsystem or pathway that their identifiers have in BiGG, VMH, KEGG or MetaCyc, so a group may be only a fragment of its pathway.

1. Beta-D-Glucose-6-phosphate NADP+ 1-oxoreductase (G6PBDH), EC 1.1.1.363, 1.1.1.49
   Beta D glucose 6 phosphate C6H11O9P + NADP+ -> 6-phospho-D-glucono-1,5-lactone + H+ + NADPH  (cytosol)

2. 6-phosphogluconolactonase (PGL), EC 3.1.1.31
   6-phospho-D-glucono-1,5-lactone + H2O -> 6-Phospho-D-gluconate + H+  (cytosol)

3. 6-phosphogluconate dehydratase (EDD), EC 4.2.1.12
   6-Phospho-D-gluconate -> 2-Dehydro-3-deoxy-D-gluconate 6-phosphate + H2O  (cytosol)

4. 2-dehydro-3-deoxy-phosphogluconate aldolase (EDA), EC 4.1.2.14, 4.1.2.55
   2-Dehydro-3-deoxy-D-gluconate 6-phosphate <-> Glyceraldehyde 3-phosphate + Pyruvate  (cytosol)

5. Transketolase (TKT1), EC 2.2.1.1
   Alpha-D-Ribose 5-phosphate + D-Xylulose 5-phosphate <-> Glyceraldehyde 3-phosphate + Sedoheptulose 7-phosphate  (cytosol)

6. Transketolase 2 (TKT2), EC 2.2.1.1
   Beta-D-Fructose 6-phosphate + Glyceraldehyde 3-phosphate <-> D-Xylulose 5-phosphate + D-Erythrose 4-phosphate  (cytosol)

7. Transaldolase (TALA), EC 2.2.1.2
   D-Erythrose 4-phosphate + Beta-D-Fructose 6-phosphate <-> Sedoheptulose 7-phosphate + Glyceraldehyde 3-phosphate  (cytosol)

8. Ribulose 5-phosphate 3-epimerase (RPE), EC 5.1.3.1
   D-Ribulose 5-phosphate <-> D-Xylulose 5-phosphate  (cytosol)

9. Phosphogluconate dehydrogenase (GND), EC 1.1.1.351, 1.1.1.44
   6-Phospho-D-gluconate + NADP+ -> CO2 + NADPH + D-Ribulose 5-phosphate  (cytosol)

10. Ribose-5-phosphate isomerase (RPI), EC 5.3.1.6
   Alpha-D-Ribose 5-phosphate <-> D-Ribulose 5-phosphate  (cytosol)